A KEGG organism pathway
Organism: Hydrogenophaga sp. YM1 (Prokaryotes > Bacteria > Betaproteobacteria > Hydrogenophaga)
The steps and any description are KEGG's general ones. This genome's genes are matched to them by orthology.

[Reactions]
  Benzaldehyde => Benzoate. Benzaldehyde + NAD+ + H2O <=> Benzoate + NADH + H+ (R01419, EC 1.2.1.28). Catalysed by benzaldehyde dehydrogenase (NAD): JNX00_21465.
  3-Hydroxybenzaldehyde => 3-Hydroxybenzoate. 3-Hydroxybenzaldehyde + NAD+ + H2O <=> 3-Hydroxybenzoate + NADH + H+ (R07667, EC 1.2.1.28). Catalysed by benzaldehyde dehydrogenase (NAD): JNX00_21465.
  4-Hydroxybenzaldehyde => 4-Hydroxybenzoate. 4-Hydroxybenzaldehyde + NAD+ + H2O <=> 4-Hydroxybenzoate + NADH + H+ (R01293, EC 1.2.1.28). Catalysed by benzaldehyde dehydrogenase (NAD): JNX00_21465.
  Toluene-4-sulfonate => 4-Sulfobenzyl alcohol. Toluene-4-sulfonate + Oxygen + NADH + H+ <=> 4-Sulfobenzyl alcohol + NAD+ + H2O (R05281, EC 1.14.13.-). Catalysed by p-toluenesulfonate methyl-monooxygenase oxygenase component TsaM: JNX00_19835.
  3-Chloro-2-methyldienelactone => 3-Chloro-2-methylmaleylacetate. 3-Chloro-2-methyldienelactone + H2O <=> 3-Chloro-2-methylmaleylacetate (R09220, EC 3.1.1.45). Catalysed by carboxymethylenebutenolidase: JNX00_01670, JNX00_06780, JNX00_20240.
  2-Chloro-5-methyl-cis-dienelactone => 2-Chloro-5-methylmaleylacetate. 2-Chloro-5-methyl-cis-dienelactone + H2O <=> 2-Chloro-5-methylmaleylacetate (R09222, EC 3.1.1.45). Catalysed by carboxymethylenebutenolidase: JNX00_01670, JNX00_06780, JNX00_20240.
  2-Chloro-5-methylmaleylacetate => 5-Methylmaleylacetate. 2-Chloro-5-methylmaleylacetate + NADH + H+ <=> 5-Methylmaleylacetate + NAD+ + Hydrochloric acid (R09223, EC 1.3.1.32). Catalysed by maleylacetate reductase: JNX00_10055.
  5-Methylmaleylacetate => 2-Methyl-3-oxoadipate. 5-Methylmaleylacetate + NADH + H+ <=> 2-Methyl-3-oxoadipate + NAD+ (R09224, EC 1.3.1.32). Catalysed by maleylacetate reductase: JNX00_10055.

The pathway described above: Toluene degradation - Hydrogenophaga sp. YM1
KEGG pathway hyy00623
Class: Metabolism > Xenobiotics biodegradation and metabolism
